A KEGG organism pathway
Organism: Alteromonas macleodii Balearic Sea AD45 (Prokaryotes > Bacteria > other Gammaproteobacteria > Alteromonas)
Genes are placed on KEGG's reference pathway by orthology. The organism may not use every step.

Reaction sequence 1
1) Acetyl-[acyl-carrier protein] + Malonyl-[acyl-carrier protein] => Acetoacetyl-[acp]. Acetyl-[acyl-carrier protein] + Malonyl-[acyl-carrier protein] <=> Acetoacetyl-[acp] + CO2 + Acyl-carrier protein (R04355, EC 2.3.1.179, 2.3.1.41). Catalysed by 3-oxoacyl-[acyl-carrier-protein] synthase I: AMBAS45_12280; 3-oxoacyl-[acyl-carrier-protein] synthase II: AMBAS45_08505.
2) Acetoacetyl-[acp] => (3R)-3-Hydroxybutanoyl-[acyl-carrier protein]. (3R)-3-Hydroxybutanoyl-[acyl-carrier protein] + NADP+ <=> Acetoacetyl-[acp] + NADPH + H+ (R04533, EC 1.1.1.100). Catalysed by 3-oxoacyl-[acyl-carrier protein] reductase: AMBAS45_08495.
3) (3R)-3-Hydroxybutanoyl-[acyl-carrier protein] => But-2-enoyl-[acyl-carrier protein]. (3R)-3-Hydroxybutanoyl-[acyl-carrier protein] <=> But-2-enoyl-[acyl-carrier protein] + H2O (R04428, EC 4.2.1.59). Catalysed by 3-hydroxyacyl-[acyl-carrier protein] dehydratase / trans-2-decenoyl-[acyl-carrier protein] isomerase: AMBAS45_10120; 3-hydroxyacyl-[acyl-carrier-protein] dehydratase: fabZ (AMBAS45_04755).
4) But-2-enoyl-[acyl-carrier protein] => Butyryl-[acp]. Butyryl-[acp] + NAD+ <=> But-2-enoyl-[acyl-carrier protein] + NADH + H+ (R04429, EC 1.3.1.9). Catalysed by enoyl-[acyl-carrier protein] reductase / trans-2-enoyl-CoA reductase (NAD+): AMBAS45_16765.
5) Butyryl-[acp] + Malonyl-[acyl-carrier protein] => 3-Oxohexanoyl-[acp]. Butyryl-[acp] + Malonyl-[acyl-carrier protein] <=> 3-Oxohexanoyl-[acp] + CO2 + Acyl-carrier protein (R04952, EC 2.3.1.179, 2.3.1.41). Catalysed by 3-oxoacyl-[acyl-carrier-protein] synthase I: AMBAS45_12280; 3-oxoacyl-[acyl-carrier-protein] synthase II: AMBAS45_08505.
6) 3-Oxohexanoyl-[acp] => (3R)-3-Hydroxyhexanoyl-[acyl-carrier protein]. (3R)-3-Hydroxyhexanoyl-[acyl-carrier protein] + NADP+ <=> 3-Oxohexanoyl-[acp] + NADPH + H+ (R04953, EC 1.1.1.100). Catalysed by 3-oxoacyl-[acyl-carrier protein] reductase: AMBAS45_08495.
7) (3R)-3-Hydroxyhexanoyl-[acyl-carrier protein] => trans-Hex-2-enoyl-[acp]. (3R)-3-Hydroxyhexanoyl-[acyl-carrier protein] <=> trans-Hex-2-enoyl-[acp] + H2O (R04954, EC 4.2.1.59). Catalysed by 3-hydroxyacyl-[acyl-carrier protein] dehydratase / trans-2-decenoyl-[acyl-carrier protein] isomerase: AMBAS45_10120; 3-hydroxyacyl-[acyl-carrier-protein] dehydratase: fabZ.
8) trans-Hex-2-enoyl-[acp] => Hexanoyl-[acp]. Hexanoyl-[acp] + NAD+ <=> trans-Hex-2-enoyl-[acp] + NADH + H+ (R04955, EC 1.3.1.9). Catalysed by enoyl-[acyl-carrier protein] reductase / trans-2-enoyl-CoA reductase (NAD+): AMBAS45_16765.
9) Hexanoyl-[acp] + Malonyl-[acyl-carrier protein] => 3-Oxooctanoyl-[acp]. Hexanoyl-[acp] + Malonyl-[acyl-carrier protein] <=> 3-Oxooctanoyl-[acp] + CO2 + Acyl-carrier protein (R04957, EC 2.3.1.179, 2.3.1.41). Catalysed by 3-oxoacyl-[acyl-carrier-protein] synthase I: AMBAS45_12280; 3-oxoacyl-[acyl-carrier-protein] synthase II: AMBAS45_08505.
10) 3-Oxooctanoyl-[acp] => (3R)-3-Hydroxyoctanoyl-[acyl-carrier protein]. (3R)-3-Hydroxyoctanoyl-[acyl-carrier protein] + NADP+ <=> 3-Oxooctanoyl-[acp] + NADPH + H+ (R04536, EC 1.1.1.100). Catalysed by 3-oxoacyl-[acyl-carrier protein] reductase: AMBAS45_08495.
11) (3R)-3-Hydroxyoctanoyl-[acyl-carrier protein] => trans-Oct-2-enoyl-[acp]. (3R)-3-Hydroxyoctanoyl-[acyl-carrier protein] <=> trans-Oct-2-enoyl-[acp] + H2O (R04537, EC 4.2.1.59). Catalysed by 3-hydroxyacyl-[acyl-carrier protein] dehydratase / trans-2-decenoyl-[acyl-carrier protein] isomerase: AMBAS45_10120; 3-hydroxyacyl-[acyl-carrier-protein] dehydratase: fabZ.
12) trans-Oct-2-enoyl-[acp] => Octanoyl-[acp]. Octanoyl-[acp] + NAD+ <=> trans-Oct-2-enoyl-[acp] + NADH + H+ (R04958, EC 1.3.1.9). Catalysed by enoyl-[acyl-carrier protein] reductase / trans-2-enoyl-CoA reductase (NAD+): AMBAS45_16765.
13) Octanoyl-[acp] + Malonyl-[acyl-carrier protein] => 3-Oxodecanoyl-[acp]. Octanoyl-[acp] + Malonyl-[acyl-carrier protein] <=> 3-Oxodecanoyl-[acp] + CO2 + Acyl-carrier protein (R04960, EC 2.3.1.179, 2.3.1.41). Catalysed by 3-oxoacyl-[acyl-carrier-protein] synthase I: AMBAS45_12280; 3-oxoacyl-[acyl-carrier-protein] synthase II: AMBAS45_08505.
14) 3-Oxodecanoyl-[acp] => (3R)-3-Hydroxydecanoyl-[acyl-carrier protein]. (3R)-3-Hydroxydecanoyl-[acyl-carrier protein] + NADP+ <=> 3-Oxodecanoyl-[acp] + NADPH (R04534, EC 1.1.1.100). Catalysed by 3-oxoacyl-[acyl-carrier protein] reductase: AMBAS45_08495.
15) (3R)-3-Hydroxydecanoyl-[acyl-carrier protein] => trans-Dec-2-enoyl-[acp]. (3R)-3-Hydroxydecanoyl-[acyl-carrier protein] <=> trans-Dec-2-enoyl-[acp] + H2O (R04535, EC 4.2.1.59). Catalysed by 3-hydroxyacyl-[acyl-carrier protein] dehydratase / trans-2-decenoyl-[acyl-carrier protein] isomerase: AMBAS45_10120; 3-hydroxyacyl-[acyl-carrier-protein] dehydratase: fabZ.
16) trans-Dec-2-enoyl-[acp] => Decanoyl-[acp]. Decanoyl-[acp] + NAD+ <=> trans-Dec-2-enoyl-[acp] + NADH + H+ (R04961, EC 1.3.1.9). Catalysed by enoyl-[acyl-carrier protein] reductase / trans-2-enoyl-CoA reductase (NAD+): AMBAS45_16765.
17) Decanoyl-[acp] + Malonyl-[acyl-carrier protein] => 3-Oxododecanoyl-[acp]. Decanoyl-[acp] + Malonyl-[acyl-carrier protein] <=> 3-Oxododecanoyl-[acp] + CO2 + Acyl-carrier protein (R04963, EC 2.3.1.179, 2.3.1.41). Catalysed by 3-oxoacyl-[acyl-carrier-protein] synthase I: AMBAS45_12280; 3-oxoacyl-[acyl-carrier-protein] synthase II: AMBAS45_08505.
18) 3-Oxododecanoyl-[acp] => (3R)-3-Hydroxydodecanoyl-[acyl-carrier protein]. (3R)-3-Hydroxydodecanoyl-[acyl-carrier protein] + NADP+ <=> 3-Oxododecanoyl-[acp] + NADPH + H+ (R04964, EC 1.1.1.100). Catalysed by 3-oxoacyl-[acyl-carrier protein] reductase: AMBAS45_08495.
19) (3R)-3-Hydroxydodecanoyl-[acyl-carrier protein] => trans-Dodec-2-enoyl-[acp]. (3R)-3-Hydroxydodecanoyl-[acyl-carrier protein] <=> trans-Dodec-2-enoyl-[acp] + H2O (R04965, EC 4.2.1.59). Catalysed by 3-hydroxyacyl-[acyl-carrier protein] dehydratase / trans-2-decenoyl-[acyl-carrier protein] isomerase: AMBAS45_10120; 3-hydroxyacyl-[acyl-carrier-protein] dehydratase: fabZ.
20) trans-Dodec-2-enoyl-[acp] => Dodecanoyl-[acyl-carrier protein]. Dodecanoyl-[acyl-carrier protein] + NAD+ <=> trans-Dodec-2-enoyl-[acp] + NADH + H+ (R04724, EC 1.3.1.9). Catalysed by enoyl-[acyl-carrier protein] reductase / trans-2-enoyl-CoA reductase (NAD+): AMBAS45_16765.
21) Dodecanoyl-[acyl-carrier protein] + Malonyl-[acyl-carrier protein] => 3-Oxotetradecanoyl-[acp]. Dodecanoyl-[acyl-carrier protein] + Malonyl-[acyl-carrier protein] <=> 3-Oxotetradecanoyl-[acp] + CO2 + Acyl-carrier protein (R04726, EC 2.3.1.179, 2.3.1.41). Catalysed by 3-oxoacyl-[acyl-carrier-protein] synthase I: AMBAS45_12280; 3-oxoacyl-[acyl-carrier-protein] synthase II: AMBAS45_08505.
22) 3-Oxotetradecanoyl-[acp] => (3R)-3-Hydroxytetradecanoyl-[acyl-carrier protein]. (3R)-3-Hydroxytetradecanoyl-[acyl-carrier protein] + NADP+ <=> 3-Oxotetradecanoyl-[acp] + NADPH + H+ (R04566, EC 1.1.1.100). Catalysed by 3-oxoacyl-[acyl-carrier protein] reductase: AMBAS45_08495.
23) (3R)-3-Hydroxytetradecanoyl-[acyl-carrier protein] => trans-Tetradec-2-enoyl-[acp]. (3R)-3-Hydroxytetradecanoyl-[acyl-carrier protein] <=> trans-Tetradec-2-enoyl-[acp] + H2O (R04568, EC 4.2.1.59). Catalysed by 3-hydroxyacyl-[acyl-carrier protein] dehydratase / trans-2-decenoyl-[acyl-carrier protein] isomerase: AMBAS45_10120; 3-hydroxyacyl-[acyl-carrier-protein] dehydratase: fabZ.
24) trans-Tetradec-2-enoyl-[acp] => Tetradecanoyl-[acp]. Tetradecanoyl-[acp] + NAD+ <=> trans-Tetradec-2-enoyl-[acp] + NADH + H+ (R04966, EC 1.3.1.9). Catalysed by enoyl-[acyl-carrier protein] reductase / trans-2-enoyl-CoA reductase (NAD+): AMBAS45_16765.
25) Tetradecanoyl-[acp] + Malonyl-[acyl-carrier protein] => 3-Oxohexadecanoyl-[acp]. Tetradecanoyl-[acp] + Malonyl-[acyl-carrier protein] <=> 3-Oxohexadecanoyl-[acp] + CO2 + Acyl-carrier protein (R04968, EC 2.3.1.179, 2.3.1.41). Catalysed by 3-oxoacyl-[acyl-carrier-protein] synthase I: AMBAS45_12280; 3-oxoacyl-[acyl-carrier-protein] synthase II: AMBAS45_08505.
26) 3-Oxohexadecanoyl-[acp] => (3R)-3-Hydroxypalmitoyl-[acyl-carrier protein]. (3R)-3-Hydroxypalmitoyl-[acyl-carrier protein] + NADP+ <=> 3-Oxohexadecanoyl-[acp] + NADPH + H+ (R04543, EC 1.1.1.100). Catalysed by 3-oxoacyl-[acyl-carrier protein] reductase: AMBAS45_08495.
27) (3R)-3-Hydroxypalmitoyl-[acyl-carrier protein] => trans-Hexadec-2-enoyl-[acp]. (3R)-3-Hydroxypalmitoyl-[acyl-carrier protein] <=> trans-Hexadec-2-enoyl-[acp] + H2O (R04544, EC 4.2.1.59). Catalysed by 3-hydroxyacyl-[acyl-carrier protein] dehydratase / trans-2-decenoyl-[acyl-carrier protein] isomerase: AMBAS45_10120; 3-hydroxyacyl-[acyl-carrier-protein] dehydratase: fabZ.
28) trans-Hexadec-2-enoyl-[acp] => Hexadecanoyl-[acp]. Hexadecanoyl-[acp] + NAD+ <=> trans-Hexadec-2-enoyl-[acp] + NADH + H+ (R04969, EC 1.3.1.9). Catalysed by enoyl-[acyl-carrier protein] reductase / trans-2-enoyl-CoA reductase (NAD+): AMBAS45_16765.

Reaction sequence 2
1) Palmitoyl-CoA => trans-Hexadec-2-enoyl-CoA. Palmitoyl-CoA + FAD <=> trans-Hexadec-2-enoyl-CoA + FADH2 (R01279, EC 1.3.8.7, 1.3.99.-). Catalysed by acyl-CoA dehydrogenase: AMBAS45_00455, AMBAS45_11285; acyl-CoA dehydrogenase: fadE (AMBAS45_10690), AMBAS45_13830.
2) trans-Hexadec-2-enoyl-CoA <=> (S)-3-Hydroxyhexadecanoyl-CoA. (S)-3-Hydroxyhexadecanoyl-CoA <=> trans-Hexadec-2-enoyl-CoA + H2O (R04738, EC 4.2.1.17). Catalysed by 3-hydroxyacyl-CoA dehydrogenase / enoyl-CoA hydratase / 3-hydroxybutyryl-CoA epimerase: fadJ (AMBAS45_06015); 3-hydroxyacyl-CoA dehydrogenase / enoyl-CoA hydratase / 3-hydroxybutyryl-CoA epimerase / enoyl-CoA isomerase: fadB (AMBAS45_02605).
3) (S)-3-Hydroxyhexadecanoyl-CoA <=> 3-Oxopalmitoyl-CoA. (S)-3-Hydroxyhexadecanoyl-CoA + NAD+ <=> 3-Oxopalmitoyl-CoA + NADH + H+ (R04737, EC 1.1.1.35). Catalysed by 3-hydroxyacyl-CoA dehydrogenase / enoyl-CoA hydratase / 3-hydroxybutyryl-CoA epimerase: fadJ; 3-hydroxyacyl-CoA dehydrogenase / enoyl-CoA hydratase / 3-hydroxybutyryl-CoA epimerase / enoyl-CoA isomerase: fadB; 3-hydroxyacyl-CoA dehydrogenase: AMBAS45_08575.
4) 3-Oxopalmitoyl-CoA <=> Tetradecanoyl-CoA + Acetyl-CoA. Tetradecanoyl-CoA + Acetyl-CoA <=> CoA + 3-Oxopalmitoyl-CoA (R03991, EC 2.3.1.16). Catalysed by acetyl-CoA acyltransferase: AMBAS45_08580, fadA (AMBAS45_02600), fadI (AMBAS45_06010).
5) Tetradecanoyl-CoA => trans-Tetradec-2-enoyl-CoA. Tetradecanoyl-CoA + FAD <=> trans-Tetradec-2-enoyl-CoA + FADH2 (R03990, EC 1.3.8.7, 1.3.99.-). Catalysed by acyl-CoA dehydrogenase: AMBAS45_00455, AMBAS45_11285; acyl-CoA dehydrogenase: fadE, AMBAS45_13830.
6) trans-Tetradec-2-enoyl-CoA <=> (S)-3-Hydroxytetradecanoyl-CoA. (S)-3-Hydroxytetradecanoyl-CoA <=> trans-Tetradec-2-enoyl-CoA + H2O (R04740, EC 4.2.1.17). Catalysed by 3-hydroxyacyl-CoA dehydrogenase / enoyl-CoA hydratase / 3-hydroxybutyryl-CoA epimerase: fadJ; 3-hydroxyacyl-CoA dehydrogenase / enoyl-CoA hydratase / 3-hydroxybutyryl-CoA epimerase / enoyl-CoA isomerase: fadB.
7) (S)-3-Hydroxytetradecanoyl-CoA <=> 3-Oxotetradecanoyl-CoA. (S)-3-Hydroxytetradecanoyl-CoA + NAD+ <=> 3-Oxotetradecanoyl-CoA + NADH (R04739, EC 1.1.1.35). Catalysed by 3-hydroxyacyl-CoA dehydrogenase / enoyl-CoA hydratase / 3-hydroxybutyryl-CoA epimerase: fadJ; 3-hydroxyacyl-CoA dehydrogenase / enoyl-CoA hydratase / 3-hydroxybutyryl-CoA epimerase / enoyl-CoA isomerase: fadB; 3-hydroxyacyl-CoA dehydrogenase: AMBAS45_08575.
8) 3-Oxotetradecanoyl-CoA <=> Lauroyl-CoA + Acetyl-CoA. Lauroyl-CoA + Acetyl-CoA <=> CoA + 3-Oxotetradecanoyl-CoA (R03858, EC 2.3.1.16). Catalysed by acetyl-CoA acyltransferase: AMBAS45_08580, fadA, fadI.
9) Lauroyl-CoA => 2-trans-Dodecenoyl-CoA. Lauroyl-CoA + FAD <=> 2-trans-Dodecenoyl-CoA + FADH2 (R03857, EC 1.3.8.7, 1.3.99.-). Catalysed by acyl-CoA dehydrogenase: AMBAS45_00455, AMBAS45_11285; acyl-CoA dehydrogenase: fadE, AMBAS45_13830.
10) 2-trans-Dodecenoyl-CoA <=> (S)-3-Hydroxydodecanoyl-CoA. (S)-3-Hydroxydodecanoyl-CoA <=> 2-trans-Dodecenoyl-CoA + H2O (R04170, EC 4.2.1.17). Catalysed by 3-hydroxyacyl-CoA dehydrogenase / enoyl-CoA hydratase / 3-hydroxybutyryl-CoA epimerase: fadJ; 3-hydroxyacyl-CoA dehydrogenase / enoyl-CoA hydratase / 3-hydroxybutyryl-CoA epimerase / enoyl-CoA isomerase: fadB.
11) (S)-3-Hydroxydodecanoyl-CoA <=> 3-Oxododecanoyl-CoA. (S)-3-Hydroxydodecanoyl-CoA + NAD+ <=> 3-Oxododecanoyl-CoA + NADH + H+ (R04741, EC 1.1.1.35). Catalysed by 3-hydroxyacyl-CoA dehydrogenase / enoyl-CoA hydratase / 3-hydroxybutyryl-CoA epimerase: fadJ; 3-hydroxyacyl-CoA dehydrogenase / enoyl-CoA hydratase / 3-hydroxybutyryl-CoA epimerase / enoyl-CoA isomerase: fadB; 3-hydroxyacyl-CoA dehydrogenase: AMBAS45_08575.
12) 3-Oxododecanoyl-CoA <=> Decanoyl-CoA + Acetyl-CoA. Decanoyl-CoA + Acetyl-CoA <=> CoA + 3-Oxododecanoyl-CoA (R04742, EC 2.3.1.16). Catalysed by acetyl-CoA acyltransferase: AMBAS45_08580, fadA, fadI.
13) Decanoyl-CoA => trans-Dec-2-enoyl-CoA. Decanoyl-CoA + FAD <=> trans-Dec-2-enoyl-CoA + FADH2 (R04754, EC 1.3.8.7, 1.3.99.-). Catalysed by acyl-CoA dehydrogenase: AMBAS45_00455, AMBAS45_11285; acyl-CoA dehydrogenase: fadE, AMBAS45_13830.
14) trans-Dec-2-enoyl-CoA <=> (S)-Hydroxydecanoyl-CoA. (S)-Hydroxydecanoyl-CoA <=> trans-Dec-2-enoyl-CoA + H2O (R04744, EC 4.2.1.17). Catalysed by 3-hydroxyacyl-CoA dehydrogenase / enoyl-CoA hydratase / 3-hydroxybutyryl-CoA epimerase: fadJ; 3-hydroxyacyl-CoA dehydrogenase / enoyl-CoA hydratase / 3-hydroxybutyryl-CoA epimerase / enoyl-CoA isomerase: fadB.
15) (S)-Hydroxydecanoyl-CoA <=> 3-Oxodecanoyl-CoA. (S)-Hydroxydecanoyl-CoA + NAD+ <=> 3-Oxodecanoyl-CoA + NADH + H+ (R04743, EC 1.1.1.35). Catalysed by 3-hydroxyacyl-CoA dehydrogenase: AMBAS45_08575.
16) 3-Oxodecanoyl-CoA <=> Octanoyl-CoA + Acetyl-CoA. Octanoyl-CoA + Acetyl-CoA <=> CoA + 3-Oxodecanoyl-CoA (R03778, EC 2.3.1.16). Catalysed by acetyl-CoA acyltransferase: AMBAS45_08580, fadA, fadI.
17) Octanoyl-CoA => trans-Oct-2-enoyl-CoA. Octanoyl-CoA + FAD <=> trans-Oct-2-enoyl-CoA + FADH2 (R03777, EC 1.3.8.7, 1.3.99.-). Catalysed by acyl-CoA dehydrogenase: AMBAS45_00455, AMBAS45_11285; acyl-CoA dehydrogenase: fadE, AMBAS45_13830.
18) trans-Oct-2-enoyl-CoA <=> (S)-3-Hydroxyoctanoyl-CoA. (S)-3-Hydroxyoctanoyl-CoA <=> trans-Oct-2-enoyl-CoA + H2O (R04746, EC 4.2.1.17). Catalysed by 3-hydroxyacyl-CoA dehydrogenase / enoyl-CoA hydratase / 3-hydroxybutyryl-CoA epimerase: fadJ; 3-hydroxyacyl-CoA dehydrogenase / enoyl-CoA hydratase / 3-hydroxybutyryl-CoA epimerase / enoyl-CoA isomerase: fadB.
19) (S)-3-Hydroxyoctanoyl-CoA <=> 3-Oxooctanoyl-CoA. (S)-3-Hydroxyoctanoyl-CoA + NAD+ <=> 3-Oxooctanoyl-CoA + NADH + H+ (R04745, EC 1.1.1.35). Catalysed by 3-hydroxyacyl-CoA dehydrogenase / enoyl-CoA hydratase / 3-hydroxybutyryl-CoA epimerase: fadJ; 3-hydroxyacyl-CoA dehydrogenase / enoyl-CoA hydratase / 3-hydroxybutyryl-CoA epimerase / enoyl-CoA isomerase: fadB; 3-hydroxyacyl-CoA dehydrogenase: AMBAS45_08575.
20) 3-Oxooctanoyl-CoA <=> Hexanoyl-CoA + Acetyl-CoA. Hexanoyl-CoA + Acetyl-CoA <=> CoA + 3-Oxooctanoyl-CoA (R04747, EC 2.3.1.16). Catalysed by acetyl-CoA acyltransferase: AMBAS45_08580, fadA, fadI.
21) Hexanoyl-CoA => trans-Hex-2-enoyl-CoA. Hexanoyl-CoA + FAD <=> trans-Hex-2-enoyl-CoA + FADH2 (R04751, EC 1.3.8.7, 1.3.99.-). Catalysed by acyl-CoA dehydrogenase: AMBAS45_00455, AMBAS45_11285; acyl-CoA dehydrogenase: fadE, AMBAS45_13830.
22) trans-Hex-2-enoyl-CoA <=> (S)-Hydroxyhexanoyl-CoA. (S)-Hydroxyhexanoyl-CoA <=> trans-Hex-2-enoyl-CoA + H2O (R04749, EC 4.2.1.17). Catalysed by 3-hydroxyacyl-CoA dehydrogenase / enoyl-CoA hydratase / 3-hydroxybutyryl-CoA epimerase: fadJ; 3-hydroxyacyl-CoA dehydrogenase / enoyl-CoA hydratase / 3-hydroxybutyryl-CoA epimerase / enoyl-CoA isomerase: fadB.
23) (S)-Hydroxyhexanoyl-CoA <=> 3-Oxohexanoyl-CoA. (S)-Hydroxyhexanoyl-CoA + NAD+ <=> 3-Oxohexanoyl-CoA + NADH + H+ (R04748, EC 1.1.1.35). Catalysed by 3-hydroxyacyl-CoA dehydrogenase / enoyl-CoA hydratase / 3-hydroxybutyryl-CoA epimerase: fadJ; 3-hydroxyacyl-CoA dehydrogenase / enoyl-CoA hydratase / 3-hydroxybutyryl-CoA epimerase / enoyl-CoA isomerase: fadB; 3-hydroxyacyl-CoA dehydrogenase: AMBAS45_08575.
24) 3-Oxohexanoyl-CoA <=> Butanoyl-CoA + Acetyl-CoA. Acetyl-CoA + Butanoyl-CoA <=> CoA + 3-Oxohexanoyl-CoA (R01177, EC 2.3.1.16, 2.3.1.9). Catalysed by acetyl-CoA C-acetyltransferase: AMBAS45_08230, AMBAS45_08580; acetyl-CoA acyltransferase: AMBAS45_08580, fadA, fadI.
25) Butanoyl-CoA <=> Crotonoyl-CoA. Butanoyl-CoA + FAD <=> FADH2 + Crotonoyl-CoA (R01175, EC 1.3.8.7, 1.3.99.-). Catalysed by acyl-CoA dehydrogenase: AMBAS45_00455, AMBAS45_11285; acyl-CoA dehydrogenase: fadE, AMBAS45_13830.
26) Crotonoyl-CoA <=> (S)-3-Hydroxybutanoyl-CoA. (S)-3-Hydroxybutanoyl-CoA <=> Crotonoyl-CoA + H2O (R03026, EC 4.2.1.17). Catalysed by 3-hydroxyacyl-CoA dehydrogenase / enoyl-CoA hydratase / 3-hydroxybutyryl-CoA epimerase: fadJ; 3-hydroxyacyl-CoA dehydrogenase / enoyl-CoA hydratase / 3-hydroxybutyryl-CoA epimerase / enoyl-CoA isomerase: fadB.
27) (S)-3-Hydroxybutanoyl-CoA <=> Acetoacetyl-CoA. (S)-3-Hydroxybutanoyl-CoA + NAD+ <=> Acetoacetyl-CoA + NADH + H+ (R01975, EC 1.1.1.35). Catalysed by 3-hydroxyacyl-CoA dehydrogenase / enoyl-CoA hydratase / 3-hydroxybutyryl-CoA epimerase: fadJ; 3-hydroxyacyl-CoA dehydrogenase / enoyl-CoA hydratase / 3-hydroxybutyryl-CoA epimerase / enoyl-CoA isomerase: fadB; 3-hydroxyacyl-CoA dehydrogenase: AMBAS45_08575.
28) Acetoacetyl-CoA <=> Acetyl-CoA. 2 Acetyl-CoA <=> CoA + Acetoacetyl-CoA (R00238, EC 2.3.1.16, 2.3.1.9). Catalysed by acetyl-CoA C-acetyltransferase: AMBAS45_08230, AMBAS45_08580; acetyl-CoA acyltransferase: AMBAS45_08580, fadA, fadI.

Reaction sequence 3 (genes listed for only part of it)
1) Acetyl-CoA => Malonyl-CoA. ATP + Acetyl-CoA + HCO3- <=> ADP + Orthophosphate + Malonyl-CoA (R00742, EC 6.4.1.2). Catalysed by acetyl-CoA carboxylase, biotin carboxylase subunit: AMBAS45_19010; acetyl-CoA carboxylase carboxyl transferase subunit alpha: AMBAS45_04780; acetyl-CoA carboxylase carboxyl transferase subunit beta: AMBAS45_12235; acetyl-CoA carboxylase biotin carboxyl carrier protein: AMBAS45_19005.
2) Malonyl-CoA => Malonyl-[acyl-carrier protein]. Malonyl-CoA + Acyl-carrier protein <=> CoA + Malonyl-[acyl-carrier protein] (R01626, EC 2.3.1.39). Catalysed by [acyl-carrier-protein] S-malonyltransferase: AMBAS45_08490.
3) From the substrate of step 1: Acetyl-CoA => Acetyl-[acyl-carrier protein]. Reaction R01624. No gene is listed for this step.
4) Acetyl-[acyl-carrier protein] + Malonyl-[acyl-carrier protein] => Acetoacetyl-[acp]. Reaction R04355 (AMBAS45_12280, AMBAS45_08505), as in step 1 of reaction sequence 1.
Alternative to steps 3-4: Acetyl-CoA + Malonyl-[acyl-carrier protein] => Acetoacetyl-[acp]. Acetyl-CoA + Malonyl-[acyl-carrier protein] <=> Acetoacetyl-[acp] + CoA + CO2 (R10707, EC 2.3.1.180). Catalysed by 3-oxoacyl-[acyl-carrier-protein] synthase III: AMBAS45_08485.

Further reactions
Hexadecanoic acid => Palmitoyl-CoA. ATP + Hexadecanoic acid + CoA <=> AMP + Palmitoyl-CoA + Diphosphate (R01280, EC 6.2.1.3). Catalysed by long-chain-fatty-acid---CoA ligase: AMBAS45_03350, AMBAS45_11585, AMBAS45_12285, AMBAS45_12535, AMBAS45_15015.
Hexadecanoyl-[acp] => 3-Oxostearoyl-[acp]. Hexadecanoyl-[acp] + Malonyl-[acyl-carrier protein] <=> 3-Oxostearoyl-[acp] + Acyl-carrier protein + CO2 (R07762, EC 2.3.1.179, 2.3.1.41). Catalysed by 3-oxoacyl-[acyl-carrier-protein] synthase I: AMBAS45_12280; 3-oxoacyl-[acyl-carrier-protein] synthase II: AMBAS45_08505.
3-Oxostearoyl-[acp] => (3R)-3-Hydroxyoctadecanoyl-[acyl-carrier protein]. 3-Oxostearoyl-[acp] + NADPH + H+ <=> (3R)-3-Hydroxyoctadecanoyl-[acyl-carrier protein] + NADP+ (R07763, EC 1.1.1.100). Catalysed by 3-oxoacyl-[acyl-carrier protein] reductase: AMBAS45_08495.
(3R)-3-Hydroxyoctadecanoyl-[acyl-carrier protein] => (2E)-Octadecenoyl-[acp]. (3R)-3-Hydroxyoctadecanoyl-[acyl-carrier protein] <=> (2E)-Octadecenoyl-[acp] + H2O (R07764, EC 2.3.1.-, 4.2.1.-). Catalysed by 3-hydroxyacyl-[acyl-carrier-protein] dehydratase: fabZ.
Links Stearoyl-CoA and Oleoyl-CoA. Stearoyl-CoA + 2 Ferrocytochrome b5 + Oxygen + 2 H+ <=> Oleoyl-CoA + 2 Ferricytochrome b5 + 2 H2O (R02222, EC 1.14.19.1). Catalysed by stearoyl-CoA desaturase (Delta-9 desaturase): AMBAS45_16260.
Links Stearoyl-CoA and Oleoyl-CoA. Stearoyl-CoA + NADPH + H+ + Oxygen <=> Oleoyl-CoA + NADP+ + 2 H2O (R12048, EC 1.14.19.-). Catalysed by NADPH-dependent stearoyl-CoA 9-desaturase: AMBAS45_05640; stearoyl-CoA 9-desaturase NADPH oxidoreductase: AMBAS45_05645.

The pathway described above: Fatty acid metabolism - Alteromonas macleodii Balearic Sea AD45
KEGG pathway amb01212
Class: Pathway map

Modules complete in this genome
beta-Oxidation, acyl-CoA synthesis (M00086)
Fatty acid biosynthesis, initiation (M00082)
Fatty acid biosynthesis, elongation (M00083)
beta-Oxidation (M00087)
